gluconeogenesis II (Methanobacterium thermoautotrophicum) in Clostridium sp. HGF2
Subsystem of Generated by homology with MetaCyc database (JunGeng/Microbiota-D3), a genome-scale metabolic model of Clostridium sp. HGF2. It holds 8 reactions and 9 genes.

1. carbonic anhydrase;carbonate dehydratase;beta-carbonic anhydrase, EC 4.2.1.1
   hydrogencarbonate + H+ <-> CO2 + H2O  (system)
   Genes: WP_009587590.1
   Evidence: PMID 2433278

2. fructose-bisphosphate aldolase;fructose-1,6-bisphosphate aldolase;D-fructose-1,6-bisphosphate D-glyceraldehyde-3-phosphate-lyase (glycerone-phosphate-forming);fructose bisphosphate aldolase;D-fructose 1,6-bisphosphate aldolase, EC 4.1.2.13
   beta-D-fructose 1,6-bisphosphate <-> glycerone phosphate + D-glyceraldehyde 3-phosphate  (system)
   Genes: WP_002606969.1

3. triose phosphate isomerase;D-glyceraldehyde-3-phosphate aldose-ketose-isomerase;triosephosphate isomerase;triose-phosphate isomerase, EC 5.3.1.1
   D-glyceraldehyde 3-phosphate <-> glycerone phosphate  (system)
   Genes: WP_002607306.1

4. 2,3-bisphosphoglycerate-independent phosphoglycerate mutase;2,3-bisphosphoglycerate-dependent phosphoglycerate mutase;cofactor-independent phosphoglycerate mutase, EC 5.4.2.12
   2-phospho-D-glycerate <-> 3-phospho-D-glycerate  (system)
   Genes: WP_008816197.1

5. enolase;phosphoglycerate enolase;phosphopyruvate hydratase, EC 4.2.1.11
   2-phospho-D-glycerate <-> phosphoenolpyruvate + H2O  (system)
   Genes: WP_002605972.1

6. pyruvate kinase, EC 2.7.1.40
   ADP + phosphoenolpyruvate + H+ -> ATP + pyruvate  (system)
   Genes: WP_002608652.1 or WP_008817274.1

7. pyruvate synthase;pyruvate:ferredoxin oxidoreductase;pyruvate ferredoxin oxidoreductase;pyruvate-ferredoxin oxidoreductase, EC 1.2.7.1
   coenzyme A + 2 Oxidized-ferredoxins + pyruvate <-> acetyl-CoA + CO2 + H+ + 2 Reduced-ferredoxins  (system)
   Genes: WP_002608271.1

8. phosphohexose isomerase;phosphoglucose isomerase;glucose-6-phosphate isomerase;Glucose-6-phosphate isomerase;glucose 6-phosphate isomerase, EC 5.3.1.9
   D-glucose-6-phosphate <-> beta-D-fructofuranose 6-phosphate  (system)
   Genes: WP_009588835.1